Pantothenate and CoA biosynthesis in Verminephrobacter eiseniae
Subsystem of 364317.0 (lanl/friendlyNets), a genome-scale metabolic model of Verminephrobacter eiseniae. It holds 13 reactions and 11 genes.
The model file names no subsystems; reactions are grouped by the subsystem or pathway that their identifiers have in BiGG, VMH, KEGG or MetaCyc, so a group may be only a fragment of its pathway.

- apo-ACP + CoA <=> Adenosine 3-5-bisphosphate + ACP in the cytosol. CoA:apo-[acyl-carrier-protein] pantetheinephosphotransferase (EC 2.7.8.-, 2.7.8.7), encoded by WP_265307289.1 or WP_265307200.1.
- PAN + ATP => ADP + H+ + 4-phosphopantothenate in the cytosol. ATP:pantothenate 4'-phosphotransferase (EC 2.7.1.33), encoded by WP_011809922.1.
- CTP + 4-phosphopantothenate + L-Cysteine => (R)-4'-Phosphopantothenoyl-L-cysteine + PPi + CMP + 2 H+ in the cytosol. (R)-4'-Phosphopantothenate:L-cysteine ligase (EC 6.3.2.5), encoded by WP_265307497.1.
- H+ + (R)-4'-Phosphopantothenoyl-L-cysteine => CO2 + Phosphopantetheine in the cytosol. N-[(R)-4'-Phosphopantothenoyl]-L-cysteine carboxy-lyase (EC 4.1.1.36), encoded by WP_265307497.1.
- Phosphopantetheine + ATP => PPi + Dephospho-CoA in the cytosol. ATP:pantetheine-4'-phosphate adenylyltransferase (EC 2.7.7.3), encoded by WP_011812436.1.
- Dephospho-CoA + ATP => ADP + CoA + H+ in the cytosol. ATP:dephospho-CoA 3'-phosphotransferase (EC 2.7.1.24), encoded by WP_265305110.1.
- ATP + L-Cysteine + 4-phosphopantothenate => PPi + AMP + 2 H+ + (R)-4'-Phosphopantothenoyl-L-cysteine in the cytosol. (R)-4'-Phosphopantothenate:L-cysteine ligase (EC 6.3.2.5, 6.3.2.51), encoded by WP_265307497.1.
- N-Pantothenoylcysteine + ATP => ADP + H+ + (R)-4'-Phosphopantothenoyl-L-cysteine in the cytosol. ATP:pantothenate 4'-phosphotransferase (EC 2.7.1.33), encoded by WP_011809922.1.
- Pantoate + NADP <=> 2-Dehydropantoate + NADPH + H+ in the cytosol. (R)-Pantoate:NADP+ 2-oxidoreductase (EC 1.1.1.169), encoded by WP_265304858.1 or WP_265303877.1.
- H2O + 3-Methyl-2-oxobutanoate + 5-10-Methylenetetrahydrofolate <=> Tetrahydrofolate + 2-Dehydropantoate in the cytosol. 5,10-Methylenetetrahydrofolate:3-methyl-2-oxobutanoate hydroxymethyltransferase (EC 2.1.2.11), encoded by WP_265306827.1.
- Pantetheine + ATP => ADP + H+ + Phosphopantetheine in the cytosol. ATP:pantothenate 4'-phosphotransferase (EC 2.7.1.33, 2.7.1.34), encoded by WP_011809922.1.
- ALCTT + NADPH + H+ <=> NADP + 2,3-Dihydroxy-isovalerate in the cytosol. 2,3-Dihydroxy-3-methylbutanoate:NADP+ oxidoreductase (isomerizing) (EC 1.1.1.86), encoded by WP_265286486.1.
- 2,3-Dihydroxy-isovalerate => 3-Methyl-2-oxobutanoate + H2O in the cytosol. 2,3-Dihydroxy-3-methylbutanoate hydro-lyase (EC 4.2.1.9), encoded by WP_265304615.1.